Organism: Bos taurus
Category: Metabolite Pathway / Metabolic
Propagated by homology from SMP0023111

Summary
A triglyceride (TG, triacylglycerol, TAG, or triacylglyceride) is an ester derived from glycerol and three fatty acids. Triglycerides are the main constituents of body fat in humans and other animals, as well as vegetable fat. They are also present in the blood to enable the bidirectional transference of adipose fat and blood glucose from the liver, and are a major component of human skin oils. (Wikipedia) De novo biosynthesis of triglycerides is also known as the phosphatidic acid pathway, and it is mainly associated with the liver and adipose tissue. All membrane-localized enzymes are coloured dark green in the image. First, dihydroxyacetone phosphate (or glycerone phosphate) from glycolysis is used by the cytosolic enzyme glycerol-3-phosphate dehydrogenase [NAD(+)] to synthesize sn-glycerol 3-phosphate. Second, the mitochondrial outer membrane enzyme glycerol-3-phosphate acyltransferase esterifies an acyl-group to the sn-1 position of sn-glycerol 3-phosphate to form 1-acyl-sn-glycerol 3-phosphate (lysophosphatidic acid or LPA). The next three steps are localized to the endoplasmic reticulum membrane. The enzyme 1-acyl-sn-glycerol-3-phosphate acyltransferase converts LPA into phosphatidic acid (1,2-diacyl-sn-glycerol 3-phosphate) by esterifying an acyl-group to the sn-2 position of the glycerol backbone. Next, magnesium-dependent phosphatidate phosphatase catalyzes the conversion of phosphatidic acid into diacylglycerol. Last, the enzyme diacylglycerol O-acyltransferase synthesizes triacylglycerol from diacylglycerol and a fatty acyl-CoA.

Proteins
Glycerol-3-phosphate dehydrogenase [NAD(+)], cytoplasmic (GPD1, Q5EA88)

Metabolites
Coenzyme A; DG(20:3(5Z,8Z,11Z)/14:1(9Z)/0:0); Dihydroxyacetone phosphate; Eicosapentaenoyl-CoA; Glycerol 3-phosphate; Hydrogen Ion; LysoPA(20:3(5Z,8Z,11Z)/0:0); Meadoyl-CoA; Myristoleoyl-CoA; NAD; NADH; PA(20:3(5Z,8Z,11Z)/14:1(9Z)); Phosphate; TG(20:3(5Z,8Z,11Z)/14:1(9Z)/20:5(5Z,8Z,11Z,14Z,17Z)); Water

Reactions among these elements
1. Dihydroxyacetone phosphate + NADH => Glycerol 3-phosphate + NAD; catalysed by Glycerol-3-phosphate dehydrogenase [NAD(+)], cytoplasmic (GPD1)
2. Meadoyl-CoA + Glycerol 3-phosphate => Coenzyme A + LysoPA(20:3(5Z,8Z,11Z)/0:0); catalysed by Glycerol-3-phosphate acyltransferase (GNPAT)
3. LysoPA(20:3(5Z,8Z,11Z)/0:0) + Myristoleoyl-CoA => Coenzyme A + PA(20:3(5Z,8Z,11Z)/14:1(9Z)); catalysed by 1-Acyl-sn-glycerol-3-phosphate acyltransferase
4. PA(20:3(5Z,8Z,11Z)/14:1(9Z)) + Water => DG(20:3(5Z,8Z,11Z)/14:1(9Z)/0:0) + Phosphate; catalysed by Phosphatidate phosphatase
5. DG(20:3(5Z,8Z,11Z)/14:1(9Z)/0:0) + Eicosapentaenoyl-CoA => TG(20:3(5Z,8Z,11Z)/14:1(9Z)/20:5(5Z,8Z,11Z,14Z,17Z)) + Coenzyme A; catalysed by Diacylglycerol O-acyltransferase

References
PMID 16305752, PMID 16276094, PMID 11860120, PMID 19393038, PMID 11827942, PMID 12077321

Pathway: De Novo Triacylglycerol Biosynthesis TG(20:3(5Z,8Z,11Z)/14:1(9Z)/20:5(5Z,8Z,11Z,14Z,17Z)) (SMP0155708)